flavin biosynthesis I (bacteria and plants) in Pseudomonas putida KT2440
Subsystem of RA11 (SystemsBioinformatics/pub-data), a genome-scale metabolic model of Pseudomonas putida KT2440. It holds 9 reactions and 10 genes.

1. 3,4 dihydroxy-2-butanone-4-phosphate synthase;3,4-dihydroxy-2-butanone-4-phosphate synthase;3,4-dihydroxy-2-butanone 4-phosphate synthase (DIOHBUTANONEPSYN-RXN), EC 4.1.99.12
   D-ribulose 5-phosphate => 1-deoxy-L-glycero-tetrulose 4-phosphate + formate + H+  (system)
   Genes: PP_0516 or PP_0530 or PP_3813

2. 6,7-dimethyl-8-ribityllumazine synthase (LUMAZINESYN-RXN), EC 2.5.1.78
   5-amino-6-(D-ribitylamino)uracil + 1-deoxy-L-glycero-tetrulose 4-phosphate => 6,7-dimethyl-8-(1-D-ribityl)lumazine + H+ + phosphate + 2 H2O  (system)
   Genes: PP_0517

3. riboflavine synthetase;riboflavin synthase;riboflaving synthase (RIBOFLAVIN-SYN-RXN), EC 2.5.1.9
   2 6,7-dimethyl-8-(1-D-ribityl)lumazine + H+ => 5-amino-6-(D-ribitylamino)uracil + riboflavin  (system)
   Genes: PP_0515 or PP_2916

4. riboflavin kinase (RIBOFLAVINKIN-RXN), EC 2.7.1.26
   ATP + riboflavin => ADP + FMN + H+  (system)
   Genes: PP_0602

5. FAD synthetase;FMN adenylyltransferase (FADSYN-RXN), EC 2.7.7.2
   ATP + FMN + H+ => FAD + diphosphate  (system)
   Genes: PP_0602

6. GTP cyclohydrolase II (GTP-CYCLOHYDRO-II-RXN), EC 3.5.4.25
   GTP + 3 H2O => 2,5-diamino-6-(5-phospho-D-ribosylamino)pyrimidin-4(3H)-one + formate + diphosphate + 2 H+  (system)
   Genes: PP_0516 or PP_0522 or PP_3813

7. diaminohydroxyphosphoribosylaminopyrimidine deaminase (RIBOFLAVINSYNDEAM-RXN), EC 3.5.4.26
   2,5-diamino-6-(5-phospho-D-ribosylamino)pyrimidin-4(3H)-one + H+ + H2O => ammonium + 5-amino-6-(5-phospho-D-ribosylamino)uracil  (system)
   Genes: PP_0514

8. 5-amino-6-(5-phosphoribosylamino)uracil reductase (RIBOFLAVINSYNREDUC-RXN), EC 1.1.1.193
   5-amino-6-(5-phospho-D-ribosylamino)uracil + NADPH + H+ => 5-amino-6-(5-phospho-D-ribitylamino)uracil + NADP+  (system)
   Genes: PP_0514

9. 5-amino-6-(5-phospho-D-ribitylamino)uracil phosphatase (RIBOPHOSPHAT-RXN), EC 3.1.3.104
   5-amino-6-(5-phospho-D-ribitylamino)uracil + H2O => 5-amino-6-(D-ribitylamino)uracil + phosphate  (system)
   Genes: PP_5231

Genes: PP_0602, PP_5231, PP_0514, PP_0517, PP_0515, PP_2916, PP_0516, PP_0530, PP_3813, PP_0522